One subsystem of AGORA2 Enterococcus faecalis 7430315 3, a genome-scale metabolic model of Enterococcus faecalis 7430315 3, version 2.01: 9 reactions and 6 genes.

1. Myo-Inositol 1-Phosphatase, EC 3.1.3.25
   H2O + 1D-myo-inositol 1-phosphate(2-) → myo-inositol + phosphate  (cytosol)
   Genes: QA7_RS04670

2. inositol 2 dehydrogenase, EC 1.1.1.18
   myo-inositol + NAD+ → 2-Inosose + H+ + NADH  (cytosol)
   Genes: QA7_RS05215

3. 2-Inosose dehydratase, EC 4.2.1.44
   2-Inosose → D-2,3-Diketo 4-deoxy-epi-inositol + H2O  (cytosol)
   Genes: QA7_RS05220

4. D-2,3-Diketo 4-deoxy-epi-inositol dehydratase, EC 3.7.1
   D-2,3-Diketo 4-deoxy-epi-inositol + H2O → 2-deoxy-5-keto-D-gluconic acid + H+  (cytosol)
   Genes: QA7_RS05195

5. 5-deoxy-glucuronate isomerase (EC 5.3.1.-), EC 5.3.1.30
   5-Deoxy glucuronic acid ⇌ 2-deoxy-5-keto-D-gluconic acid  (cytosol)
   Genes: QA7_RS05200

6. 2-Deoxy-5-Keto-D-gluconate kinase, EC 2.7.1.92
   ATP + 2-deoxy-5-keto-D-gluconic acid → ADP + 6-phosphonato-5-dehydro-2-deoxy-D-gluconate(3-) + H+  (cytosol)
   Genes: QA7_RS05200 and QA7_RS05190

7. D-2,3-Dikety 4-deoxy-epi-inisitol dehydratase, EC 3.7.1.22
   D-2,3-Diketo 4-deoxy-epi-inositol + H2O → 5-Deoxy glucuronic acid + H+  (cytosol)
   Genes: QA7_RS05195

8. Myo-Inositol 3-Phosphatase, EC 3.1.3.25
   H2O + 1D-myo-inositol 3-phosphate(2-) → myo-inositol + phosphate  (cytosol)
   Genes: QA7_RS04670

9. Myo-Inositol 4-Phosphatase, EC 3.1.3.25
   H2O + 1D-myo-inositol 4-phosphate(2-) → myo-inositol + phosphate  (cytosol)
   Genes: QA7_RS04670

Genes: QA7_RS05220, QA7_RS05200, QA7_RS05190, QA7_RS05195, QA7_RS05215, QA7_RS04670

Subsystem: Inositol phosphate metabolism